One subsystem of AGORA2 Helicobacter pylori Hp H 41, a genome-scale metabolic model of Helicobacter pylori Hp H 41, version 2.01: 4 reactions and 3 genes.
Reactions are grouped by the subsystem they have in other AGORA2 strains.

1. Dimethylallyltranstransferase, EC 2.5.1.1
   Dimethylallyl diphosphate + Isopentenyl diphosphate → Geranyl diphosphate + Diphosphate  (cytoplasm)
   Genes: unknown gene and AYS59_RS04840 and unknown genes

2. Geranyltranstransferase, EC 2.5.1.10
   Geranyl diphosphate + Isopentenyl diphosphate → Farnesyl diphosphate + Diphosphate  (cytoplasm)
   Genes: unknown genes and AYS59_RS04840 and unknown gene) or AYS59_RS04840

3. Farnesyltranstransferase (Trans, Trans, Cis-Geranylgeranyl Diphosphate-Generating), EC 2.5.1.-
   Farnesyl diphosphate + Isopentenyl diphosphate → Diphosphate + trans,trans,cis-Geranylgeranyl diphosphate  (cytoplasm)
   Genes: AYS59_RS06330

4. Squalene epoxidase (nad[c])
   proton + Nicotinamide adenine dinucleotide - reduced + O2 + squalene → (S)-2,3-epoxysqualene + Water + Nicotinamide adenine dinucleotide  (cytoplasm)
   Genes: sodB

Subsystem: Cholesterol metabolism